succinate to plastoquinol oxidase in an organism or community that the file does not name
Subsystem of GCA_013393365.1 (dienerlab/2026_strain_course), a genome-scale metabolic model of an organism or community that the file does not name. It holds 7 reactions and 1 gene.

1. fumarate reductase (rxn08527_c0), EC 1.3.5.1
   Fumarate + Menaquinol 8 → Succinate + Menaquinone 8  (cytosol)
   Genes: AP022321_1_1739

2. fumarate reductase complex (i.e. FRD, involved in anaerobic respiration, repressed in aerobic respiration) (rxn09272_c0), EC 1.3.5.1
   Succinate + Ubiquinone-8 → Fumarate + Ubiquinol-8  (cytosol)
   Genes: AP022321_1_1739

3. fumarate reductase (rxn08528_c0), EC 1.3.5.1
   Fumarate + 2-Demethylmenaquinol 8 → Succinate + 2-Demethylmenaquinone 8  (cytosol)
   Genes: AP022321_1_1739

4. Succinic dehydrogenase (rxn09417_c0), EC 1.3.5.1
   Succinate + Ubiquinone-6 → Fumarate + Ubiquinol-6  (cytosol)
   Genes: AP022321_1_1739

5. fumarate reductase (rxn10619_c0), EC 1.3.5.1
   Fumarate + Menaquinol6 → Succinate + Menaquinone6  (cytosol)
   Genes: AP022321_1_1739

6. succinate dehydrogenase (menaquinol 7:0 proton) (rxn13706_c0), EC 1.3.5.1
   Fumarate [cytosol] + mql7 [extracellular space] ⇌ Succinate [cytosol] + Menaquinone 7 [extracellular space]
   Genes: AP022321_1_1739

7. succinate dehydrogenase (methylmenaquinol 7: 0proton) (rxn13707_c0), EC 1.3.5.1
   Fumarate [cytosol] + methymenaquinol 7 [extracellular space] → Succinate [cytosol] + methylmenaquinone 7 [extracellular space]
   Genes: AP022321_1_1739